Arginine and proline metabolism in Homo sapiens
Subsystem of blankName (saracardoso/Metabolic_Models), a genome-scale metabolic model of Homo sapiens. It holds 65 reactions and 53 genes.

reaction | equation | compartment | EC | gene rule | PMID
MAR03809 | citrulline + H+ + Pi → carbamoyl-phosphate + ornithine | mitochondria | 2.1.3.3 | OTC | 12788037, 893420 Closed in the default model.
MAR03807 | AKG + ornithine ⇌ glutamate + L-glutamate 5-semialdehyde | mitochondria | 2.6.1.13 | OAT | 11465067, 3816496, 6819292
MAR03806 | glutamate + 2 H+ + NADH → H2O + L-glutamate 5-semialdehyde + NAD+ | mitochondria | 1.5.1.12 | ALDH4A1 | 1286669, 2211729 Closed in the default model.
MAR03895 | ATP + glutamate → ADP + glutamyl-5-phosphate | mitochondria | 2.7.2.11 | ALDH18A1 | 10736367, 8761662
MAR03897 | glutamyl-5-phosphate + H+ + NADPH → L-glutamate 5-semialdehyde + NADP+ + Pi | mitochondria | 1.2.1.41 | ALDH18A1 | 10736367, 8761662
MAR08416 | acetyl-CoA + glutamate → CoA + H+ + N-acetyl-L-glutamate | mitochondria | - | NAGS | - Closed in the default model.
MAR03816 | arginine + H2O → ornithine + urea | cytosol | 3.5.3.1 | ARG2 or ARG1 | 12055339, 3583682, 743206, 9144563 Closed in the default model.
MAR04212 | H+ + ornithine → CO2 + putrescine | cytosol | 4.1.1.17 | ODC1 | 10623504, 15670771, 6853503, 8608396 Closed in the default model.
MAR04075 | putrescine + S-adenosylmethioninamine → 5-methylthioadenosine + H+ + spermidine | cytosol | 2.5.1.16 | SRM | 2730590, 3109311
MAR05384 | 5-methylthioadenosine + Pi → adenine + methylthioribose-1p | cytosol | 2.4.2.28 | MTAP | 1903946, 415762, 5378381, 7732755
MAR04077 | S-adenosylmethioninamine + spermidine → 5-methylthioadenosine + H+ + spermine | cytosol | 2.5.1.16, 2.5.1.22 | SMS or SRM | 2730590, 3109311
MAR06938 | CoA + H+ + N1-acetylspermidine ⇌ acetyl-CoA + spermidine | cytosol | 2.3.1.57 | SAT1 or SAT2 | 10978316
MAR06940 | CoA + H+ + N8-acetylspermidine ⇌ acetyl-CoA + spermidine | cytosol | - | - | -
MAR08603 | acetyl-CoA + putrescine → CoA + H+ + N-acetylputrescine | cytosol | 2.3.1.57 | SAT1 or SAT2 | -
MAR08604 | H2O + N-acetylputrescine + O2 → H+ + H2O2 + N4-acetylaminobutanal + NH3 | cytosol | 1.4.3.4 | AOC1 or MAOB or AOC3 or AOC2 or MAOA | -
MAR08605 | H2O + N4-acetylaminobutanal + NAD+ → 4-acetamidobutanoate + 2 H+ + NADH | cytosol | 1.2.1.3 | ALDH3A2 or ALDH2 or ALDH1B1 or ALDH9A1 or ALDH7A1 | -
MAR08606 | H2O + O2 + putrescine → 4-aminobutanal + H+ + H2O2 + NH3 | cytosol | 1.4.3.22 | AOC1 or AOC2 | -
MAR08425 | H2O + N-acetylornithine ⇌ acetate + ornithine | cytosol | 3.5.1.14 | ABHD14A-ACY1 or ACY1 | -
MAR03832 | arginine + H2O → citrulline + H+ + NH3 | cytosol | 3.5.3.6 | - | - Closed in the default model.
MAR03956 | CO2 + H2O → H+ + HCO3- | mitochondria | 4.2.1.1 | CA5B or CA5A | -
MAR04073 | H+ + SAM → CO2 + S-adenosylmethioninamine | cytosol | 4.1.1.50 | AMD1 | 1764068
MAR04190 | arginine + H+ + NADPH + O2 → H2O + N-(omega)-hydroxyarginine + NADP+ | cytosol | 1.14.13.39 | NOS2 or NOS1 or NOS3 | 11125020, 7515853 Closed in the default model.
MAR03993 | 2 N-(omega)-hydroxyarginine + NADPH + 2 O2 → 2 citrulline + H+ + 2 H2O + NADP+ + 2 NO | cytosol | 1.14.13.39 | NOS2 or NOS1 or NOS3 | - Closed in the default model.
MAR04191 | arginine + H+ → agmatine + CO2 | mitochondria | 4.1.1.19 | AZIN2 | 10800966, 14738999
MAR04424 | agmatine + H2O → putrescine + urea | mitochondria | 3.5.3.11 | AGMAT | 11804860, 14648699
MAR04422 | H+ + ornithine → CO2 + putrescine | extracellular | 4.1.1.17 | ODC1 | 10623504, 15670771, 6853503, 8608396 Closed in the default model.
MAR04423 | H2O + O2 + putrescine → 4-aminobutanal + H+ + H2O2 + NH3 | extracellular | 1.4.3.10, 1.4.3.6 | AOC1 or AOC3 or AOC2 | 12072962, 15795708, 17006978, 6403048 Closed in the default model.
MAR04583 | creatine + H+ + SAH ⇌ guanidinoacetate + SAM | cytosol | 2.1.1.2 | GAMT | 11165387, 12969151, 13192118, 15465786, 8547310
MAR06932 | H2O + O2 + spermine → H+ + H2O2 + NH3 + spermine monoaldehyde | extracellular | 1.4.3.6, 1.4.3.21, 1.4.3.22 | AOC1 or AOC3 or AOC2 | 7040832, 10047787 Closed in the default model.
MAR06935 | H2O + O2 + spermine monoaldehyde → H+ + H2O2 + NH3 + spermine dialdehyde | extracellular | 1.4.3.6, 1.4.3.21, 1.4.3.22 | AOC1 or AOC3 or AOC2 | 10047787, 7040832 Closed in the default model.
MAR06942 | H2O + O2 + spermidine → H+ + H2O2 + NH3 + spermidine monoaldehyde 1 | extracellular | 1.4.3.6, 1.4.3.21, 1.4.3.22 | AOC1 or AOC3 or AOC2 | 10047787, 7040832 Closed in the default model.
MAR06948 | H2O + O2 + spermidine monoaldehyde 1 → H+ + H2O2 + NH3 + spermidine dialdehyde | extracellular | 1.4.3.6, 1.4.3.21, 1.4.3.22 | AOC1 or AOC3 or AOC2 | 7040832, 10047787 Closed in the default model.
MAR06945 | H2O + O2 + spermidine → H+ + H2O2 + NH3 + spermidine monoaldehyde 2 | extracellular | 1.4.3.6, 1.4.3.21, 1.4.3.22 | AOC1 or AOC3 or AOC2 | 7040832, 10047787 Closed in the default model.
MAR06951 | H2O + O2 + spermidine monoaldehyde 2 → H+ + H2O2 + NH3 + spermidine dialdehyde | extracellular | 1.4.3.6, 1.4.3.21, 1.4.3.22 | AOC1 or AOC3 or AOC2 | 10047787, 7040832 Closed in the default model.
MAR06966 | 1,3-diaminopropane + 1-pyrroline → dehydrospermidine | cytosol | 2.5.1.46 | DHPS | 9188485, 9188485, 9188485, 9188485 Closed in the default model.
MAR06965 | dehydrospermidine + H+ + NADH → NAD+ + spermidine | cytosol | 2.5.1.46 | DHPS | 9188485, 9188485, 9188485, 9188485 Closed in the default model.
MAR08426 | arginine + H2O → ornithine + urea | mitochondria | 3.5.3.1 | ARG2 or ARG1 | - Closed in the default model.
MAR08427 | ADP + creatine-phosphate + H+ → ATP + creatine | mitochondria | 2.7.3.2 | CKM or CKMT2 or CKB or CKMT1A or CKMT1B | - Closed in the default model.
MAR08431 | creatine-phosphate → creatinine + Pi | cytosol | - | - | -
MAR08432 | FAD + sarcosine + THF → 5,10-methylene-THF + FADH2 + glycine | mitochondria | 1.5.8.3 | SARDH | -
MAR00251: 2, 3-Diketo-5-Methylthio-1-Phosphopentane Degradation Reaction | 2,3-diketo-5-methylthiopentyl-1-phosphate + H2O + O2 → 4-methylthio-2-oxobutanoic acid + formate + 2 H+ + Pi | cytosol | - | - | 2543672 Closed in the default model.
MAR08607 | 4-methylthio-2-oxobutanoic acid + glutamine + 2 H+ → glutamate + methionine | cytosol | - | - | -
MAR02023: L-Arginine, NADPH:Oxygen Oxidoreductase (Nitric-Oxide-Forming) | arginine + 2 NADPH + 2 O2 → citrulline + 2 H2O + 2 NADP+ + NO | cytosol | 1.14.13.39 | NOS2 or NOS1 or NOS3 | 11125020, 7515853
MAR03819 | 1-pyrroline-5-carboxylate + H+ + H2O → L-glutamate 5-semialdehyde | cytosol | 1.5.1.12 | ALDH4A1 | - Closed in the default model.
MAR03820 | 1-pyrroline-5-carboxylate + H+ + H2O → L-glutamate 5-semialdehyde | mitochondria | 1.5.1.12 | ALDH4A1 | 1286669, 2211729, 8621661 Closed in the default model.
MAR03833 | 1-pyrroline-5-carboxylate + 2 H+ + NADPH → NADP+ + proline | cytosol | 1.5.1.2 | PYCR3 or PYCR2 or PYCR1 or LEFTY1 | 12514185, 2722838, 3768405, 6250440 Closed in the default model.
MAR04776 | AKG + O2 + proline → CO2 + succinate + trans-4-hydroxy-L-proline | cytosol | 1.14.11.2 | P4HA2 or P4HA1 or P4HA3 | - Closed in the default model.
MAR04778 | NAD+ + trans-4-hydroxy-L-proline → 2 H+ + L-1-pyrroline-3-hydroxy-5-carboxylate + NADH | cytosol | 1.5.1.2 | PYCR3 or PYCR2 or PYCR1 or LEFTY1 | 12514185, 3768405, 6250440, 675382 Closed in the default model.
MAR04780 | NADP+ + trans-4-hydroxy-L-proline → 2 H+ + L-1-pyrroline-3-hydroxy-5-carboxylate + NADPH | cytosol | 1.5.1.2 | PYCR3 or PYCR2 or PYCR1 or LEFTY1 | 12514185, 3768405, 6250440, 675382 Closed in the default model.
MAR08610 | FAD + proline → 1-pyrroline-5-carboxylate + FADH2 + H+ | cytosol | 1.5.99.8 | PRODH2 | - Closed in the default model.
MAR03835 | 1-pyrroline-5-carboxylate + 2 H+ + NADH → NAD+ + proline | cytosol | 1.5.1.2 | PYCR3 or PYCR2 or PYCR1 or LEFTY1 | 12376638, 12514185, 16730026, 3768405, 6250440, 9003320 Closed in the default model.
MAR03837 | 1-pyrroline-5-carboxylate + 2 H+ + NADH → NAD+ + proline | mitochondria | 1.5.1.2 | PYCR3 or PYCR2 or PYCR1 or LEFTY1 | - Closed in the default model.
MAR04777 | AKG + O2 + proline → CO2 + succinate + trans-4-hydroxy-L-proline | mitochondria | 1.14.11.2 | P4HA2 or P4HA1 or P4HA3 | - Closed in the default model.
MAR04779 | NAD+ + trans-4-hydroxy-L-proline → 2 H+ + L-1-pyrroline-3-hydroxy-5-carboxylate + NADH | mitochondria | 1.5.1.2 | PYCR3 or PYCR2 or PYCR1 or LEFTY1 | 12514185, 3768405, 6250440, 675382 Closed in the default model.
MAR04784 | 2 H2O + L-1-pyrroline-3-hydroxy-5-carboxylate + NAD+ → H+ + L-erythro-4-hydroxyglutamate + NADH | mitochondria | 1.5.1.12 | ALDH4A1 | 1286669, 15535970, 2211729 Closed in the default model.
MAR04786 | AKG + L-erythro-4-hydroxyglutamate → 4-hydroxy-2-oxoglutarate + glutamate | mitochondria | 2.6.1.1, 2.6.1.23 | GOT1 or GOT2 | - Closed in the default model.
MAR04787 | 4-hydroxy-2-oxoglutarate → glyoxalate + pyruvate | mitochondria | 4.1.3.16 | HOGA1 | -
MAR08097 | 2 H+ + L-erythro-4-hydroxyglutamate + NADH → H2O + L-4-hydroxyglutamate semialdehyde + NAD+ | mitochondria | 1.5.1.12 | ALDH4A1 | - Closed in the default model.
MAR08098 | L-erythro-4-hydroxyglutamate + OAA → 4-hydroxy-2-oxoglutarate + aspartate | mitochondria | 2.6.1.21 | GOT2 | -
MAR04785 | 2 H2O + L-1-pyrroline-3-hydroxy-5-carboxylate + NADP+ → H+ + L-erythro-4-hydroxyglutamate + NADPH | mitochondria | 1.5.1.12 | ALDH4A1 | 1286669, 2211729
MAR08096 | H+ + H2O + L-1-pyrroline-3-hydroxy-5-carboxylate → L-4-hydroxyglutamate semialdehyde | mitochondria | 1.5.1.12 | ALDH4A1 | - Closed in the default model.
MAR04781 | NADP+ + trans-4-hydroxy-L-proline → 2 H+ + L-1-pyrroline-3-hydroxy-5-carboxylate + NADPH | mitochondria | 1.5.1.2 | PYCR3 or PYCR2 or PYCR1 or LEFTY1 | 12514185, 3768405, 6250440, 675382
MAR08611 | FAD + proline → 1-pyrroline-5-carboxylate + FADH2 + H+ | mitochondria | 1.5.99.8 | PRODH or PRODH2 | - Closed in the default model.
MAR03838 | 1-pyrroline-5-carboxylate + H+ + ubiquinol → proline + ubiquinone | mitochondria | 1.5.99.8 | PRODH or PRODH2 | 18506409 Closed in the default model.
MAR08609 | 1-pyrroline-5-carboxylate + 2 H+ + NADPH → NADP+ + proline | mitochondria | 1.5.1.2 | PYCR3 or PYCR2 or PYCR1 or LEFTY1 | - Closed in the default model.